Galactose metabolism in Streptomyces coelicolor (strain ATCC BAA-471 / A3(2) / M145)
Subsystem of Path2Models BMID000000140248, a genome-scale metabolic model of Streptomyces coelicolor (strain ATCC BAA-471 / A3(2) / M145). It holds 31 reactions and 43 genes.
The model assigns no subsystems; reactions are grouped by the KEGG pathway of their KEGG reaction, so a group may be only a fragment of its pathway. Arrows are two-way because the pipeline did not curate directions.

1. alpha-D-Glucose 1-phosphate 1,6-phosphomutase, EC 5.4.2.10, 5.4.2.2, 5.4.2.5, 5.4.2.6, 5.4.2.8
   alpha-D-glucose 6-phosphate(2-) <-> alpha-D-glucose 1-phosphate(2-)  (intracellular)
   Genes: SCO7443 or MetaCyc_SCO7443_MONOMER
   KEGG R00959

2. UTP:alpha-D-glucose-1-phosphate uridylyltransferase, EC 2.7.7.9
   H(+) + diphosphate(3-) + UDP-D-glucose(2-) <-> H(+) + UTP (3-) + alpha-D-glucose 1-phosphate(2-)  (intracellular)
   Genes: SCO3182 or MetaCyc_SCO3182_MONOMER
   KEGG R00289

3. UDP-glucose:alpha-D-galactose-1-phosphate uridylyltransferase, EC 2.7.7.12
   alpha-D-galactose 1-phosphate(2-) + UDP-D-glucose(2-) <-> alpha-D-glucose 1-phosphate(2-) + UDP-alpha-D-galactose  (intracellular)
   Genes: SCO3138 or MetaCyc_SCO3138_MONOMER
   KEGG R00955

4. UDP-glucose 4-epimerase, EC 5.1.3.2
   UDP-D-glucose(2-) <-> UDP-alpha-D-galactose  (intracellular)
   Genes: SCO2988 or SCO3137 or SCO3326 or SCO3739 or MetaCyc_SCO2988_MONOMER or MetaCyc_SCO3137_MONOMER or MetaCyc_SCO3326_MONOMER
   KEGG R00291

5. UTP:alpha-D-galactose-1-phosphate uridylyltransferase, EC 2.7.7.10
   H(+) + diphosphate(3-) + UDP-alpha-D-galactose <-> H(+) + UTP (3-) + alpha-D-galactose 1-phosphate(2-)  (intracellular)
   Genes: SCO3138 or MetaCyc_SCO3138_MONOMER
   KEGG R00502

6. ATP:D-galactose 1-phosphotransferase, EC 2.7.1.6
   H(+) + alpha-D-galactose 1-phosphate(2-) + ADP <-> ATP + D-galactopyranose  (intracellular)
   Genes: SCO3136
   KEGG R01092

7. R03634, EC 3.2.1.22
   raffinose + D-galactopyranose <-> stachyose + H2O  (intracellular)
   Genes: SCO0274 or SCO0284 or SCO0541
   KEGG R03634, R06152

8. R05549, EC 3.2.1.22
   melibiose + D-galactopyranose <-> manninotriose + H2O  (intracellular)
   Genes: SCO0274 or SCO0284 or SCO0541
   KEGG R05549, R06096

9. Raffinose galactohydrolase, EC 3.2.1.22
   H2O + raffinose <-> sucrose + D-galactopyranose  (intracellular)
   Genes: SCO0274 or SCO0284 or SCO0541
   KEGG R01103, R06070

10. Galactosylglycerol galactohydrolase, EC 3.2.1.22
   H2O + 3-beta-D-galactosyl-sn-glycerol <-> alditol + D-galactopyranose  (intracellular)
   Genes: SCO0274 or SCO0284 or SCO0541
   KEGG R01104

11. Epimelibiose galactohydrolase, EC 3.2.1.22
   H2O + Epimelibiose <-> D-mannopyranose + D-galactopyranose  (intracellular)
   Genes: SCO0274 or SCO0284 or SCO0541
   KEGG R01329, R06142

12. Melibiitol galactohydrolase, EC 3.2.1.22
   H2O + 1-O-β-D-glucopyranosyl-D-mannitol <-> D-glucitol + D-galactopyranose  (intracellular)
   Genes: SCO0274 or SCO0284 or SCO0541
   KEGG R02926

13. 3-O-alpha-D-Galactosyl-1D-myo-inositol galactohydrolase, EC 3.2.1.22
   H2O + alpha-D-galactosyl-(1->3)-1D-myo-inositol <-> myo-inositol + D-galactopyranose  (intracellular)
   Genes: SCO0274 or SCO0284 or SCO0541
   KEGG R01194, R06093

14. Lactose galactohydrolase, EC 3.2.1.108, 3.2.1.23
   H2O + lactose <-> D-galactopyranose + alpha-D-glucose  (intracellular)
   Genes: SCO0766 or SCO3479 or SCO6457
   KEGG R01678, R06098

15. ATP:alpha-D-glucose 6-phosphotransferase, EC 2.7.1.1, 2.7.1.2
   H(+) + alpha-D-glucose 6-phosphate(2-) + ADP <-> ATP + alpha-D-glucose  (intracellular)
   Genes: SCO1077 or SCO2126 or SCO4285 or SCO6260 or SCO5059
   KEGG R01786

16. alpha-D-Glucose 6-phosphate phosphohydrolase, EC 3.1.3.9
   H2O + alpha-D-glucose 6-phosphate(2-) <-> phosphate + alpha-D-glucose  (intracellular)
   Genes: SCO1077 or SCO2126 or SCO4285 or SCO5059 or SCO6260
   KEGG R01788

17. Galactan galactohydrolase, EC 3.2.1.23
   H2O + galactan <-> galactan + D-galactopyranose  (intracellular)
   Genes: SCO0766 or SCO3479 or SCO5689 or SCO6347 or SCO6457 or SCO7407
   KEGG R01105, R06202

18. melibiose galactohydrolase, EC 3.2.1.20, 3.2.1.22
   melibiose + H2O <-> D-glucopyranose + D-galactopyranose  (intracellular)
   Genes: SCO0274 or SCO0284 or SCO0541
   KEGG R01101, R06091

19. sucrose glucohydrolase, EC 3.2.1.10, 3.2.1.20, 3.2.1.26, 3.2.1.48
   sucrose + H2O <-> beta-D-fructofuranose + D-glucopyranose  (intracellular)
   Genes: SCO1394 or SCO2228 or SCO3780 or SCO7010
   KEGG R00801, R06087

20. UTP:D-Tagatose 6-phosphate 1-phosphotransferase, EC 2.7.1.11
   2 H(+) + D-tagatose 1,6-bisphosphate + UDP <-> UTP (3-) + D-tagatofuranose 6-phosphate(2-)  (intracellular)
   Genes: SCO1214 or SCO2119 or SCO5426 or SCO4283
   KEGG R03238

21. ATP:D-tagatose-6-phosphate 1-phosphotransferase, EC 2.7.1.11, 2.7.1.144, 2.7.1.145, 2.7.1.56
   H(+) + D-tagatose 1,6-bisphosphate + ADP <-> ATP + D-tagatofuranose 6-phosphate(2-)  (intracellular)
   Genes: SCO4283 or SCO1214 or SCO2119 or SCO5426 or MetaCyc_SCO5848_MONOMER
   KEGG R03236

22. CTP:D-Tagatose 6-phosphate 1-phosphotransferase, EC 2.7.1.11
   2 H(+) + D-tagatose 1,6-bisphosphate + CDP <-> CTP(3-) + D-tagatofuranose 6-phosphate(2-)  (intracellular)
   Genes: SCO1214 or SCO2119 or SCO5426 or SCO4283
   KEGG R03237

23. ITP:D-Tagatose 6-phosphate 1-phosphotransferase, EC 2.7.1.11
   2 H(+) + D-tagatose 1,6-bisphosphate + IDP <-> ITP(3-) + D-tagatofuranose 6-phosphate(2-)  (intracellular)
   Genes: SCO1214 or SCO2119 or SCO5426 or SCO4283
   KEGG R03239

24. Galactitol-1-phosphate:NAD oxidoreductase, EC 1.1.1.-, 1.1.1.251
   H(+) + NADH(2-) + D-tagatofuranose 6-phosphate(2-) <-> galactitol 1-phosphate + NAD(+)  (intracellular)
   KEGG R05571

25. D-Galactose 6-phosphate ketol-isomerase, EC 5.3.1.26
   D-tagatofuranose 6-phosphate(2-) <-> D-galactose 6-phosphate  (intracellular)
   KEGG R03240

26. Lactose 6-phosphate 6-phosphogalactohydrolase, EC 3.2.1.85
   H2O + lactose 6-phosphate <-> beta-D-glucose + D-galactose 6-phosphate  (intracellular)
   Genes: MetaCyc_SCO1059_MONOMER
   KEGG R03256, R06110

27. UDP-D-galactopyranose furanomutase, EC 5.4.99.9
   UDP-alpha-D-galactose <-> UDP-alpha-D-galactofuranose  (intracellular)
   KEGG R00505

28. D-tagatose 1,6-bisphosphate D-glyceraldehyde-3-phosphate-lyase (glycerone-phosphate-forming), EC 4.1.2.40
   D-tagatose 1,6-bisphosphate <-> D-glyceraldehyde 3-phosphate + glycerone phosphate  (intracellular)
   Genes: SCO5848 or MetaCyc_SCO5852_MONOMER
   KEGG R01069

29. 2-dehydro-3-deoxy-D-galactonate-6-phosphate D-glyceraldehyde-3-phosphate-lyase (pyruvate-forming), EC 4.1.2.21
   pyruvate + D-glyceraldehyde 3-phosphate <-> 6-phosphonato-2-dehydro-3-deoxy-D-galactate(3-)  (intracellular)
   KEGG R01064

30. ATP:2-dehydro-3-deoxy-galactonokinase, EC 2.7.1.58
   H(+) + ADP + 6-phosphonato-2-dehydro-3-deoxy-D-galactate(3-) <-> 2-dehydro-3-deoxy-D-galactonate + ATP  (intracellular)
   KEGG R03387

31. D-Galactonate hydro-lyase, EC 4.2.1.6
   D-galactonate <-> 2-dehydro-3-deoxy-D-galactonate + H2O  (intracellular)
   Genes: SCO2401 or SCO3475 or MetaCyc_SCO3475_MONOMER
   KEGG R03033